inosine-5'-phosphate biosynthesis I in an organism or community that the file does not name
Subsystem of MGYG000311580.gff (ParkinsonLab/ChickenGIT_modeling), a genome-scale metabolic model of an organism or community that the file does not name. It holds 5 reactions and 3 genes.

- Adenylosuccinate <=> AMP + Fumarate in the cytosol. N6-(1,2-dicarboxyethyl)AMP AMP-lyase (fumarate-forming) (EC 4.3.2.2), encoded by MGYG000311580_5_11252_9831.
- SAICAR <=> H+ + Fumarate + AICAR in the cytosol. 1-(5'-Phosphoribosyl)-5-amino-4-(N-succinocarboxamide)-imidazole AMP-lyase (EC 4.3.2.2), encoded by MGYG000311580_5_11252_9831.
- 10-Formyltetrahydrofolate + AICAR <=> Tetrahydrofolate + FAICAR in the cytosol. 10-Formyltetrahydrofolate:5'-phosphoribosyl-5-amino-4-imidazolecarboxamide formyltransferase (EC 2.1.2.3), encoded by MGYG000311580_3_102573_104177.
- H2O + IMP <=> FAICAR in the cytosol. IMP 1,2-hydrolase (decyclizing) (EC 3.5.4.10), encoded by MGYG000311580_3_102573_104177.
- ATP + L-Aspartate + 5'-Phosphoribosyl-4-carboxy-5-aminoimidazole => H+ + ADP + Phosphate + SAICAR in the cytosol. 1-(5-Phosphoribosyl)-5-amino-4-carboxyimidazole:L-aspartate ligase (ADP-forming) (EC 6.3.2.6), encoded by MGYG000311580_3_97230_97940.

Genes: MGYG000311580_5_11252_9831, MGYG000311580_3_102573_104177, MGYG000311580_3_97230_97940